EMBL GEMs Achromobacter xylosoxidans NCTC10807: Alternate Carbon Metabolism
Organism: Achromobacter xylosoxidans NCTC10807
111 reactions and 108 genes.
The model file names no subsystems; reactions are grouped by the subsystem or pathway that their identifiers have in BiGG, VMH, KEGG or MetaCyc, so a group may be only a fragment of its pathway.

- H+ + Nicotinamide adenine dinucleotide - reduced + 2-Dehydro-D-gluconate => D-Gluconate + Nicotinamide adenine dinucleotide in the cytosol. 2-dehydro-D-gluconate reductase (NADH), encoded by WP_024069243.1.
- 5-Dehydro-D-gluconate + H+ + Nicotinamide adenine dinucleotide phosphate - reduced <=> D-Gluconate + Nicotinamide adenine dinucleotide phosphate in the cytosol. 5-dehydro-D-gluconate reductase (EC 1.1.1.69), encoded by WP_024067342.1 or WP_024068238.1.
- H+ + Nicotinamide adenine dinucleotide phosphate - reduced + 2-Dehydro-D-gluconate => D-Gluconate + Nicotinamide adenine dinucleotide phosphate in the cytosol. 2-dehydro-D-gluconate reductase (NADPH) (EC 1.1.1.215), encoded by WP_024069243.1.
- H2O + 2-Hydroxyhepta-2-4-dienedioate => 2,4-Dihydroxyhept-2-enedioate in the cytosol. 2hh24dd hydratase, encoded by hpaH or WP_006384357.1.
- 2,4-Dihydroxyhept-2-enedioate => Pyruvate + Succinic semialdehyde in the cytosol. 2,4-dihydroxyhept-2-ene-1,7-dioic acid aldolase (EC 4.1.2.52), encoded by WP_024069548.1.
- 2-Dehydro-3-deoxy-D-galactonate 6-phosphate <=> Glyceraldehyde 3-phosphate + Pyruvate in the cytosol. 2-dehydro-3-deoxy-6-phosphogalactonate aldolase (EC 4.1.2.55), encoded by WP_024070515.1.
- Methylisocitrate <=> Pyruvate + Succinate in the cytosol. Methylisocitrate lyase (EC 4.1.3.30), encoded by prpB or I6I48_RS01655.
- Succinyl-CoA + 3-Methylbutanoic acid <=> Succinate + Isovaleryl-CoA in the cytosol. 3-oxoacid CoA-transferase (Succinyl-CoA: 3-methylbutanoate), no gene assigned.
- 4-Methyl-2-oxopentanoate + Coenzyme A + Ferredoxin (oxidized form 4:2) <=> CO2 + H+ + Isovaleryl-CoA + Ferredoxin (reduced form 4:2) in the cytosol. 4-methyl-2-oxopentaoate dehydrogenase (ferredoxin), no gene assigned.
- Propanoyl-CoA + Succinate => Propionate (n-C3:0) + Succinyl-CoA in the cytosol. Propanoyl-CoA: succinate CoA-transferase (EC 2.8.3.1), encoded by WP_054442953.1.
- ATP + Coenzyme A + Propionate (n-C3:0) => ADP + Phosphate + Propanoyl-CoA in the cytosol. Acetate-CoA ligase (ADP-forming) (EC 6.2.1.13), encoded by WP_006389318.1 or WP_006389321.1.
- H2O + Oxaloacetate + Propanoyl-CoA => 2-Methylcitrate + Coenzyme A + H+ in the cytosol. 2-methylcitrate synthase (EC 2.3.3.5), encoded by prpC.
- 2-Methylcitrate => Cis-2-Methylaconitate + H2O in the cytosol. 2-methylcitrate dehydratase (EC 4.2.1.79), encoded by WP_024068138.1.
- Cis-2-Methylaconitate + H2O <=> Methylisocitrate in the cytosol. 2-methylisocitrate dehydratase (EC 4.2.1.99), encoded by WP_006383921.1 or WP_006385794.1 or acnA.
- Phosphate + Propanoyl-CoA => Coenzyme A + Propanoyl phosphate in the cytosol. Phosphate acetyltransferase (EC 2.3.1.8), no gene assigned.
- ADP + Propanoyl phosphate <=> ATP + Propionate (n-C3:0) in the cytosol. Propionate kinase (EC 2.7.2.15), encoded by WP_020926697.1.
- Succinyl-CoA => (R)-Methylmalonyl-CoA in the cytosol. Methylmalonyl-CoA mutase (EC 5.4.99.2), no gene assigned.
- (R)-Methylmalonyl-CoA <=> (S)-Methylmalonyl-CoA in the cytosol. Methylmalonyl-CoA epimerase (EC 5.1.99.1), encoded by WP_006384193.1 or WP_058207382.1.
- 3-hydroxycinnamic acid + H+ + Nicotinamide adenine dinucleotide - reduced + O2 => 2,3-dihydroxicinnamic acid + H2O + Nicotinamide adenine dinucleotide in the cytosol. 3-hydroxycinnamate hydroxylase (EC 1.14.13.127), encoded by WP_024070406.1.
- 2,3-dihydroxicinnamic acid + O2 => H+ + 2-hydroxy-6-ketononatrienedioate in the cytosol. 2,3-dihydroxycinnamate 1,2-dioxygenase (EC 1.13.11.16), encoded by WP_054498798.1.
- H2O + 2-hydroxy-6-ketononatrienedioate => Fumarate + H+ + 2-Oxopent-4-enoate in the cytosol. 2-hydroxy-6-ketononotrienedioate hydrolase (EC 3.7.1.14), encoded by WP_024070323.1.
- H2O + 2-Oxopent-4-enoate => 4-Hydroxy-2-oxopentanoate in the cytosol. 2-oxopent-4-enoate hydratase (EC 4.2.1.80), encoded by hpaH or WP_006384357.1 or WP_024070011.1.
- 3-(3-hydroxy-phenyl)propionate + H+ + Nicotinamide adenine dinucleotide - reduced + O2 => 3-(2,3-Dihydroxyphenyl)propanoate + H2O + Nicotinamide adenine dinucleotide in the cytosol. 3-(3-hydroxy-phenyl)propionate hydroxylase (EC 1.14.13.127), encoded by WP_024070406.1.
- 3-(2,3-Dihydroxyphenyl)propanoate + O2 => H+ + 2-Hydroxy-6-oxonona-2,4-diene-1,9-dioate in the cytosol. 2,3-dihydroxypheylpropionate 1,2-dioxygenase (EC 1.13.11.16), encoded by WP_054498798.1.
- H2O + 2-Hydroxy-6-oxonona-2,4-diene-1,9-dioate => H+ + 2-Oxopent-4-enoate + Succinate in the cytosol. 2-hydroxy-6-ketonona-2,4-dienedioic acid hydrolase (EC 3.7.1.14), encoded by WP_024070323.1.
- D-Ribulose 5-phosphate <=> D-Arabinose 5-phosphate in the cytosol. Arabinose-5-phosphate isomerase (EC 5.3.1.13), encoded by I6I48_RS02585.
- N-acetylmuramate 6-phosphate + H2O => N-Acetyl-D-glucosamine 6-phosphate + D-Lactate in the cytosol. N-acetylmuramate 6-phosphate hydrolase (EC 4.2.1.126), no gene assigned.
- N-Acetyl-D-mannosamine 6-phosphate <=> N-Acetyl-D-glucosamine 6-phosphate in the cytosol. N-acetylmannosamine 6-phosphate epimerase (EC 5.1.3.9), no gene assigned.
- N-Acetylneuraminate => N-Acetyl-D-mannosamine + Pyruvate in the cytosol. N-Acetylneuraminate lyase (EC 4.1.3.3), encoded by WP_006386315.1.
- N-Acetyl-D-mannosamine + ATP => N-Acetyl-D-mannosamine 6-phosphate + ADP + H+ in the cytosol. N-acetyl-D-mannosamine kinase (EC 2.7.1.60), encoded by WP_024070665.1.
- D-Glyceraldehyde + H+ + Nicotinamide adenine dinucleotide - reduced <=> Glycerol + Nicotinamide adenine dinucleotide in the cytosol. Alcohol dehydrogenase (glycerol) (EC 1.1.1.72), encoded by I6I48_RS05650 or WP_024070791.1.
- Glycerol + Nicotinamide adenine dinucleotide => Dihydroxyacetone + H+ + Nicotinamide adenine dinucleotide - reduced in the cytosol. Glycerol dehydrogenase (EC 1.1.1.6), encoded by WP_024069781.1.
- ATP + Glycerol => ADP + Glycerol 3-phosphate + H+ in the cytosol. Glycerol kinase (EC 2.7.1.30), encoded by I6I48_RS24805 or WP_006386932.1.
- Glycerol 3-phosphate + Nicotinamide adenine dinucleotide phosphate <=> Dihydroxyacetone phosphate + H+ + Nicotinamide adenine dinucleotide phosphate - reduced in the cytosol. Glycerol-3-phosphate dehydrogenase (NADP) (EC 1.1.1.94), encoded by WP_020926009.1.
- Nicotinamide adenine dinucleotide + Butanol <=> Butanal + H+ + Nicotinamide adenine dinucleotide - reduced in the cytosol. Alcohol dehydrogenase (butanol) (EC 1.1.1, 1.1.1.-), encoded by WP_024070791.1.
- Butanal + H2O + Nicotinamide adenine dinucleotide => Butyrate (n-C4:0) + 2 H+ + Nicotinamide adenine dinucleotide - reduced in the cytosol. Aldehyde dehydrogenase (butanal, NAD), encoded by WP_024070504.1.
- Acetyl-CoA + Butyrate (n-C4:0) => Acetate + Butanoyl-CoA in the cytosol. Acetyl-CoA:butyrate-CoA transferase (EC 2.8.3.8), encoded by I6I48_RS11855 and I6I48_RS01910.
- H2O + Nicotinamide adenine dinucleotide + Phenylacetaldehyde <=> 2 H+ + Nicotinamide adenine dinucleotide - reduced + Phenylacetic acid in the cytosol. Aldehyde dehydrogenase (phenylacetaldehyde, NAD) (EC 1.2.1.5), encoded by I6I48_RS17745 or WP_024070504.1.
- ATP + Coenzyme A + Phenylacetic acid => AMP + Phenylacetyl-CoA + Diphosphate in the cytosol. Phenylacetate-CoA ligase (EC 6.2.1.30), encoded by WP_006388307.1 or WP_024070680.1.
- H+ + Nicotinamide adenine dinucleotide phosphate - reduced + O2 + Phenylacetyl-CoA => H2O + Nicotinamide adenine dinucleotide phosphate + Ring 1,2-epoxyphenylacetyl-CoA in the cytosol. Ring 1,2-phenylacetyl-CoA epoxidase (NADPH), no gene assigned.
- Ring 1,2-epoxyphenylacetyl-CoA <=> 2-oxepin-2(3H)-ylideneacetyl-CoA in the cytosol. Ring 1,2-epoxyphenylacetyl-CoA isomerase (oxepin-CoA forming), encoded by WP_006388305.1.
- 2-oxepin-2(3H)-ylideneacetyl-CoA + 2 H2O + Nicotinamide adenine dinucleotide phosphate => 3-oxo-5,6-dehydrosuberyl-CoA + 2 H+ + Nicotinamide adenine dinucleotide phosphate - reduced in the cytosol. Oxepin-CoA hydrolase/ 3-oxo-5,6-dehydrosuberyl-CoA semialdehyde dehydrogenase (NADP+), encoded by I6I48_RS29845.
- 3-oxo-5,6-dehydrosuberyl-CoA + Coenzyme A => 2,3-dehydroadipyl-CoA + Acetyl-CoA in the cytosol. 3-oxo-5,6-dehydrosuberyl-CoA thiolase (EC 2.3.1.223), encoded by pcaF and WP_006388305.1.
- 2,3-dehydroadipyl-CoA + H2O <=> (3S)-3-Hydroxyadipyl-CoA in the cytosol. 2,3-dehydroadipyl-CoA hydratase (EC 4.2.1.17), encoded by WP_024069824.1 or WP_058207472.1.
- (3S)-3-Hydroxyadipyl-CoA + Nicotinamide adenine dinucleotide <=> H+ + Nicotinamide adenine dinucleotide - reduced + 3-Oxoadipyl-CoA in the cytosol. 3-hydroxyadipyl-CoA dehydrogenase (NAD+) (EC 1.1.1.35), encoded by WP_024067560.1 or I6I48_RS01890.
- Acetyl-CoA + Hexanoate (n-C6:0) => Acetate + Hexanoyl-CoA (n-C6:0CoA) in the cytosol. Acetyl-CoA:hexanoate-CoA transferase (EC 2.8.3.8), encoded by I6I48_RS11855 and I6I48_RS01910.
- Acetaldehyde + H2O + Nicotinamide adenine dinucleotide => Acetate + 2 H+ + Nicotinamide adenine dinucleotide - reduced in the cytosol. Aldehyde dehydrogenase (acetaldehyde, NAD) (EC 1.2.1.5), encoded by WP_006384406.1 or I6I48_RS17745 or WP_024067495.1 or WP_024068197.1 or WP_024068327.1 or WP_024068400.1 or WP_024069955.1 or WP_024070504.1.
- Acetaldehyde + H2O + Nicotinamide adenine dinucleotide phosphate => Acetate + 2 H+ + Nicotinamide adenine dinucleotide phosphate - reduced in the cytosol. Aldehyde dehydrogenase (acetaldehyde, NADP) (EC 1.2.1.5), encoded by WP_006384406.1.
- H2O + Nicotinamide adenine dinucleotide phosphate + Propanal => 2 H+ + Nicotinamide adenine dinucleotide phosphate - reduced + Propionate (n-C3:0) in the cytosol. Aldehyde dehydrogenase (propanal, NADP), encoded by WP_006384406.1.
- Allantoate + 2 H+ + 2 H2O => CO2 + 2 Ammonium + (-)-Ureidoglycolate in the cytosol. Allantoate amidohydrolase (EC 3.5.3.9), encoded by WP_024068145.1.
- D-Altronate => 2-Dehydro-3-deoxy-D-gluconate + H2O in the cytosol. Altronate hydrolase (EC 4.2.1.7), encoded by WP_024069775.1.
- D Arabinose <=> D-Ribulose in the cytosol. L-fucose isomerase (EC 5.3.1.3), encoded by WP_024069886.1.
- H2O + Cyclic diguanosine monophosphate => H+ + 5-Phosphoguanylyl(3->5)guanosine in the cytosol. 3,5-cyclic-nucleotide phosphodiesterase, encoded by WP_006385273.1 or WP_006385884.1 or WP_006386325.1 or WP_020927192.1 or WP_054499565.1 or WP_058207274.1 or WP_058207624.1.
- Diacetylchitobiose-6-phosphate + H2O => N-Acetyl-D-glucosamine + N-Acetyl-D-glucosamine 6-phosphate in the cytosol. Diacetylchitobiose-6-phosphate hydrolase, no gene assigned.
- H2O + Sucrose 6-phosphate => D-Fructose + D-Glucose 6-phosphate in the cytosol. Beta-fructofuranosidase (EC 3.2.1.26), no gene assigned.
- ATP + D-Fructose => ADP + D-Fructose 6-phosphate + H+ in the cytosol. Hexokinase (D-fructose:ATP) (EC 2.7.1.4), no gene assigned.
- D-Mannose 6-phosphate <=> D-Fructose 6-phosphate in the cytosol. Mannose-6-phosphate isomerase (EC 5.3.1.8), encoded by WP_024069716.1.
- D-Glucose 1-phosphate <=> D-Glucose 6-phosphate in the cytosol. Phosphoglucomutase (EC 5.4.2.5), encoded by I6I48_RS22290 or I6I48_RS31150.
- Formyl-CoA + Oxalate <=> Formate + Oxalyl-CoA in the cytosol. Formyl-CoA Transferase (EC 2.8.3.16), encoded by I6I48_RS06395 or WP_024070111.1.
- Glycerol 2-phosphate + H2O => Glycerol + Phosphate in the cytosol. Glycerol-2-phosphate phosphatase (EC 3.1.3.19), encoded by WP_006386537.1 or WP_054499951.1.
- D-Galactarate => 5-Dehydro-4-deoxy-D-glucarate + H2O in the cytosol. Galactarate dehydratase (EC 4.2.1.42), encoded by WP_006386837.1 or WP_024068901.1.
- 5-Dehydro-4-deoxy-D-glucarate => 2-Hydroxy-3-oxopropanoate + Pyruvate in the cytosol. 5-dehydro-4-deoxyglucarate aldolase (EC 4.1.2.20), encoded by garL.
- Hydroxypyruvate <=> 2-Hydroxy-3-oxopropanoate in the cytosol. Hydroxypyruvate isomerase (EC 5.3.1.22), encoded by WP_024070612.1 or WP_024070620.1.
- 2-Hydroxy-3-oxopropanoate + H+ + Nicotinamide adenine dinucleotide - reduced <=> (R)-Glycerate + Nicotinamide adenine dinucleotide in the cytosol. Tartronate semialdehyde reductase (EC 1.1.1.60), encoded by WP_006387588.1 or I6I48_RS08390.
- L-Galactonate + Nicotinamide adenine dinucleotide => H+ + Nicotinamide adenine dinucleotide - reduced + D-Tagaturonate in the cytosol. L-galactonate oxidoreductase (EC 1.1.1.), encoded by I6I48_RS19880.
- D-Altronate + Nicotinamide adenine dinucleotide <=> H+ + Nicotinamide adenine dinucleotide - reduced + D-Tagaturonate in the cytosol. Tagaturonate reductase (EC 1.1.1.58), no gene assigned.
- D-Galactonate => 2-Dehydro-3-deoxy-D-galactonate + H2O in the cytosol. Galactonate dehydratase (EC 4.2.1.6), encoded by dgoD or WP_024070515.1.
- 2-Dehydro-3-deoxy-D-galactonate + ATP => 2-Dehydro-3-deoxy-D-galactonate 6-phosphate + ADP + H+ in the cytosol. 2-dehydro-3-deoxygalactonokinase (EC 2.7.1.58), encoded by WP_058207507.1.
- Beta D-Galactose => D-Galactose in the periplasm. Aldose-1-epimerase (EC 5.1.3.3), encoded by WP_008786738.1.
- ATP + D-Mannose => ADP + H+ + D-Mannose 6-phosphate in the cytosol. Hexokinase (D-mannose:ATP) (EC 2.7.1.7), no gene assigned.
- D-Mannose 1-phosphate <=> D-Mannose 6-phosphate in the cytosol. Phosphomannomutase (EC 5.4.2.8), encoded by WP_054442659.1.
- H+ + Hydroxypyruvate + Nicotinamide adenine dinucleotide - reduced => (R)-Glycerate + Nicotinamide adenine dinucleotide in the cytosol. Hydroxypyruvate reductase (NADH) (EC 1.1.1.81), encoded by I6I48_RS08375 or WP_024069243.1 or WP_053500169.1.
- H+ + Hydroxypyruvate + Nicotinamide adenine dinucleotide phosphate - reduced => (R)-Glycerate + Nicotinamide adenine dinucleotide phosphate in the cytosol. Hydroxypyruvate reductase (NADPH) (EC 1.1.1.81), encoded by I6I48_RS08375 or WP_024069243.1.
- 5-Dehydro-D-gluconate + H+ + Nicotinamide adenine dinucleotide - reduced <=> L-Idonate + Nicotinamide adenine dinucleotide in the cytosol. L-idonate 5-dehydrogenase (EC 1.1.1.366), encoded by WP_024067609.1.
- 5-Dehydro-D-gluconate + H+ + Nicotinamide adenine dinucleotide phosphate - reduced => L-Idonate + Nicotinamide adenine dinucleotide phosphate in the cytosol. L-indonate 5-dehydrogenase (NADP) (EC 1.1.1.264), encoded by WP_024067609.1.
- Myo-Inositol + Nicotinamide adenine dinucleotide phosphate <=> H+ + Nicotinamide adenine dinucleotide phosphate - reduced + 2-Inosose in the cytosol. Ketoinositol reductase, no gene assigned.
- H2O + L-Lactaldehyde + Nicotinamide adenine dinucleotide => 2 H+ + L-Lactate + Nicotinamide adenine dinucleotide - reduced in the cytosol. Lactaldehyde dehydrogenase (EC 1.2.1.22), encoded by WP_006384406.1 or I6I48_RS17745 or I6I48_RS05650 or WP_024070504.1.
- H+ + L-Lactaldehyde + Nicotinamide adenine dinucleotide - reduced <=> (S)-Propane-1,2-diol + Nicotinamide adenine dinucleotide in the cytosol. Lacaldehyde reductase (S-propane-1,2-diol forming) (EC 1.1.1.77), encoded by WP_024070791.1 or WP_058207217.1.
- D-Malate + Nicotinamide adenine dinucleotide => CO2 + Nicotinamide adenine dinucleotide - reduced + Pyruvate in the cytosol. Malate decarboxylating oxidoreductase (decarboxylating) (EC 1.1.1.83), encoded by WP_053498585.1.
- D-Mannonate + Nicotinamide adenine dinucleotide <=> D-Fructuronate + H+ + Nicotinamide adenine dinucleotide - reduced in the cytosol. Mannonate oxidoreductase (EC 1.1.1.57), encoded by WP_024067611.1 or WP_024070375.1.
- D-Mannonate => 2-Dehydro-3-deoxy-D-gluconate + H2O in the cytosol. D-mannonate hydrolyase (EC 4.2.1.8), no gene assigned.
- 2-Phosphoglycolate + H2O => Glycolate + Phosphate in the cytosol. Phosphoglycolate phosphatase (EC 3.1.3.18), encoded by I6I48_RS06050 or WP_020924704.1 or I6I48_RS02455 or WP_024070018.1 or I6I48_RS31150.
- Glycolate + Ubiquinone-8 => Glyoxylate + Ubiquinol-8 in the cytosol. Glycolate oxidase, encoded by (I6I48_RS13895 and WP_024068247.1) or (I6I48_RS13895 and WP_024068247.1 and WP_024068248.1).
- Glycolate + Menaquinone 8 => Glyoxylate + Menaquinol 8 in the cytosol. Glycolate oxidase, encoded by (I6I48_RS13895 and WP_024068247.1) or (I6I48_RS13895 and WP_024068247.1 and WP_024068248.1).
- 2-Demethylmenaquinone 8 + Glycolate => 2-Demethylmenaquinol 8 + Glyoxylate in the cytosol. Glycolate oxidase, encoded by (I6I48_RS13895 and WP_024068247.1) or (I6I48_RS13895 and WP_024068247.1 and WP_024068248.1).
- ATP + D-Ribose => ADP + H+ + Alpha-D-Ribose 5-phosphate in the cytosol. Ribokinase (EC 2.7.1.15), encoded by I6I48_RS09095.
- 2-Oxoglutarate + O2 + Taurine => Aminoacetaldehyde + CO2 + H+ + Sulfite + Succinate in the cytosol. Taurine dioxygenase (EC 1.14.11.17), encoded by WP_006389543.1.
- H2O + Alpha,alpha'-Trehalose 6-phosphate => Phosphate + Trehalose in the cytosol. Trehalose-phosphatase (EC 3.1.3.12), encoded by WP_020926697.1.
- Trehalose <=> Maltose in the cytosol. Maltose trehalose isomerase (EC 5.4.99.16), encoded by WP_024069739.1 or WP_081247795.1.
- Maltose + Maltotriose => D-Glucose + Maltotetraose in the cytosol. Amylomaltase (maltotriose) (EC 2.4.1.25), encoded by WP_024069743.1.
- Maltose + Maltotetraose => D-Glucose + Maltopentaose in the cytosol. Amylomaltase (maltotetraose) (EC 2.4.1.25), encoded by WP_024069743.1.
- Maltose + Maltopentaose => D-Glucose + Maltohexaose in the cytosol. Amylomaltase (maltopentaose) (EC 2.4.1.25), encoded by WP_024069743.1.
- Maltose + Maltohexaose => D-Glucose + Maltoheptaose in the cytosol. Amylomaltase (maltohexaose) (EC 2.4.1.25), encoded by WP_024069743.1.
- Maltoheptaose => Maltopentaosyltrehalose in the cytosol. Maltooligosyltrehalose synthase (maltoheptaose), no gene assigned.
- H2O + Maltopentaosyltrehalose => Maltopentaose + Trehalose in the cytosol. Maltooligosyltrehalose trehalohydrolase (maltopentaosyltrehalose), encoded by WP_024069742.1.
- Maltopentaose => Maltotriosyltrehalose in the cytosol. Maltooligosyltrehalose synthase (maltopentaose), no gene assigned.
- H2O + Maltotriosyltrehalose => Maltotriose + Trehalose in the cytosol. Maltooligosyltrehalose trehalohydrolase (maltotriosyltrehalose), encoded by WP_024069742.1.
- Maltohexaose => Maltotetraosyltrehalose in the cytosol. Maltooligosyltrehalose synthase (maltohexaose), no gene assigned.
- H2O + Maltotetraosyltrehalose => Maltotetraose + Trehalose in the cytosol. Maltooligosyltrehalose trehalohydrolase (maltotetraosyltrehalose), encoded by WP_024069742.1.
- Maltotetraose => Maltosyltrehalose in the cytosol. Maltooligosyltrehalose synthase (maltotetraose), no gene assigned.
- H2O + Maltosyltrehalose => Maltose + Trehalose in the cytosol. Maltooligosyltrehalose trehalohydrolase (maltosyltrehalose), encoded by WP_024069742.1.
- UDPglucose <=> UDPgalactose in the cytosol. UDPglucose 4-epimerase (EC 5.1.3.2), encoded by WP_006387750.1 or WP_006389696.1 or WP_024068126.1 or WP_081247771.1.
- D-Xylose <=> D-Xylulose in the cytosol. Xylose isomerase (EC 5.3.1.5), no gene assigned.
- ATP + D-Xylulose => ADP + H+ + D-Xylulose 5-phosphate in the cytosol. Xylulokinase (EC 2.7.1.17), no gene assigned.
- L-Ribulose 5-phosphate <=> D-Xylulose 5-phosphate in the cytosol. L-ribulose-phosphate 4-epimerase (EC 5.1.3.4), encoded by WP_020927209.1 or WP_024070019.1.
- ATP + L-Xylulose => ADP + H+ + L-Xylulose 5-phosphate in the cytosol. L-xylulokinase (EC 2.7.1.53), no gene assigned.
- L-Xylulose 5-phosphate => L-Ribulose 5-phosphate in the cytosol. L-xylulose 5-phosphate 3-epimerase (EC 5.1.3.22), no gene assigned.
- Gamma-glutamyl-gamma-butyraldehyde + H2O + Nicotinamide adenine dinucleotide phosphate <=> Gamma-glutamyl-gamma aminobutyric acid + 2 H+ + Nicotinamide adenine dinucleotide phosphate - reduced in the cytosol. Gamma-glutamyl-gamma aminobutyric acid dehydrogenase (EC 1.2.1.-), encoded by I6I48_RS17745 or WP_024068400.1.
- Gamma-glutamyl-gamma aminobutyric acid + H2O => 4-Aminobutanoate + L-Glutamate in the cytosol. Gamma-glutamyl-gamma-aminobutyric acid hydrolase (EC 3.5.1.94), no gene assigned.
- ATP + L-Glutamate + Putrescine => ADP + Gamma-glutamyl-putrescine + H+ + Phosphate in the cytosol. Gamma glutamyl putrescine synthase (EC 6.3.1.11), no gene assigned.
- Gamma-glutamyl-putrescine + H2O + O2 => Gamma-glutamyl-gamma-butyraldehyde + Hydrogen peroxide + Ammonium in the cytosol. Gamma glutamyl putrescine oxidase, encoded by WP_058207631.1.

Genes: WP_024069243.1, hpaH, WP_006384357.1, WP_024070406.1, WP_024067342.1, WP_024068238.1, I6I48_RS02585, WP_006389318.1, WP_006389321.1, WP_006386315.1, I6I48_RS05650, WP_024070791.1, I6I48_RS17745, WP_024070504.1, WP_006384406.1, WP_024067495.1, WP_024068197.1, WP_024068327.1, WP_024068400.1, WP_024069955.1, WP_024068145.1, WP_024069775.1, WP_024069743.1, WP_024070665.1, WP_024069886.1, I6I48_RS11855, I6I48_RS01910, WP_006385273.1, WP_006385884.1, WP_006386325.1, WP_020927192.1, WP_054499565.1, WP_058207274.1, WP_058207624.1, WP_058207507.1, WP_024070515.1, WP_024069824.1, WP_058207472.1, WP_054498798.1, WP_024069548.1, I6I48_RS06395, WP_024070111.1, WP_006386537.1, WP_054499951.1, WP_020926009.1, WP_006386837.1, WP_024068901.1, I6I48_RS19880, dgoD, WP_008786738.1, WP_058207631.1, garL, WP_024069781.1, I6I48_RS13895, WP_024068247.1, WP_024068248.1, I6I48_RS24805, WP_006386932.1, WP_024067560.1, I6I48_RS01890, WP_024070323.1, WP_024070612.1, WP_024070620.1, I6I48_RS08375, WP_053500169.1, WP_024067609.1, WP_058207217.1, WP_053498585.1, WP_024069716.1, WP_024067611.1, WP_024070375.1, WP_024068138.1, prpB, I6I48_RS01655, prpC, WP_006383921.1, WP_006385794.1, acnA, WP_006384193.1, WP_058207382.1, WP_024069742.1, WP_024069739.1, WP_081247795.1, WP_024070011.1, I6I48_RS29845, pcaF, WP_006388305.1, WP_006388307.1, WP_024070680.1, I6I48_RS06050, WP_020924704.1, I6I48_RS02455, WP_024070018.1, I6I48_RS31150, I6I48_RS22290, WP_054442659.1, WP_020926697.1, WP_054442953.1, I6I48_RS09095, WP_020927209.1, WP_024070019.1, WP_006389543.1, WP_006387588.1, I6I48_RS08390, WP_006387750.1, WP_006389696.1, WP_024068126.1, WP_081247771.1